One subsystem of AGORA 1.03 Dyadobacter fermentans DSM 18053, a genome-scale metabolic model of Dyadobacter fermentans DSM 18053: 157 reactions and 28 genes.

- 14-methyl-hexa-decanoyl-ACP + CoA <-> acyl carrier protein + fa12coa,Anteiso-C17:0 CoA Anteisoheptadecanoyl-CoA in the cytosol. 14-methyl-hexa-decanoyl-ACP[acyl-carrier-protein] transferase, encoded by g.1690.peg.3623.
- 2-methylbutanoyl-CoA(4-) + acyl carrier protein <-> 2-methylbutanoyl-ACP,2-methylbutyryl-ACP + CoA in the cytosol. 2-methylbutanoyl-CoA[acyl-carrier-protein] transferase, encoded by g.1690.peg.3623.
- 12-methyl-tetra-decanoyl-ACP + CoA <-> acyl carrier protein + fa4coa,Anteiso-C15:0 CoA Anteisopentadecanoyl-CoA in the cytosol. 12-methyl-tetra-decanoyl-ACP[acyl-carrier-protein] transferase, encoded by g.1690.peg.3623.
- acyl carrier protein + isobutyryl-CoA(4-) <-> 2-methylpropionyl-ACP,isobutyryl-ACP + CoA in the cytosol. 2-methylpropionyl-CoA[acyl-carrier-protein] transferase, encoded by g.1690.peg.3623.
- 14-methyl-pentadecanoyl-ACP + CoA <-> acyl carrier protein + fa6coa,Iso-C16:0 CoA Isohexadecanoyl-CoA in the cytosol. 14-methyl-pentadecanoyl-ACP[acyl-carrier-protein] transferase, encoded by g.1690.peg.3623.
- 15-methyl-hexa-decanoyl-ACP + CoA <-> acyl carrier protein + fa11coa, Iso-C17:0 CoA Isoheptadecanoyl-CoA in the cytosol. 15-methyl-hexa-decanoyl-ACP[acyl-carrier-protein] transferase, encoded by g.1690.peg.3623.
- 13-methyl-tetra-decanoyl-ACP + CoA <-> acyl carrier protein + fa3coa,Iso-C15:0 CoA Isopentadecanoyl-CoA in the cytosol. 13-methyl-tetra-decanoyl-ACP[acyl-carrier-protein] transferase, encoded by g.1690.peg.3623.
- 12-methyl-tridecanoyl-ACP + CoA <-> acyl carrier protein + fa1coa,Iso-C14:0 CoA Isotetradecanoyl-CoA in the cytosol. 12-methyl-tridecanoyl-ACP[acyl-carrier-protein] transferase, encoded by g.1690.peg.3623.
- acyl carrier protein + Isovaleryl-CoA <-> 3-methylbutanoyl-ACP,isovaleryl-ACP + CoA in the cytosol. 3-methylbutanoyl-CoA[acyl-carrier-protein] transferase, encoded by g.1690.peg.3623.
- CoA + Palmitoyl-ACP (n-C16:0ACP) <-> acyl carrier protein + Palmitoyl-CoA (n-C16:0CoA) in the cytosol. hexadecanoyl-ACP[acyl-carrier-protein] transferase, encoded by g.1690.peg.3623.
- CoA + Octadecanoyl-ACP (n-C18:0ACP) <-> acyl carrier protein + Stearoyl-CoA (n-C18:0CoA) in the cytosol. stearyl-ACP[acyl-carrier-protein] transferase, encoded by g.1690.peg.3623.
- CoA + Myristoyl-ACP (n-C14:0ACP) <-> acyl carrier protein + Tetradecanoyl-CoA (n-C14:0CoA) in the cytosol. tetradecanoyl-ACP[acyl-carrier-protein] transferase, encoded by g.1690.peg.3623.
- 1-tetradecanoyl-sn-glycerol 3-phosphate + Tetradecanoyl-CoA (n-C14:0CoA) -> CoA + 1,2-ditetradecanoyl-sn-glycerol 3-phosphate in the cytosol. myristoyl-1-acylglycerol-3-phosphate O-acyltransferase, encoded by g.1690.peg.5834 or g.1690.peg.3679.
- CTP + H+ + 1,2-ditetradecanoyl-sn-glycerol 3-phosphate -> CDP-1,2-ditetradecanoylglycerol + Diphosphate in the cytosol. CDP-diacylglycerol synthetase (n-C14:0) (EC 2.7.7.41), encoded by g.1690.peg.2931.
- CDP-1,2-ditetradecanoylglycerol + L-serine -> CMP + H+ + phosphatidylserine (ditetradecanoyl, n-C14:0) in the cytosol. Phosphatidylserine syntase (n-C14:0), encoded by g.1690.peg.4420.
- H+ + phosphatidylserine (ditetradecanoyl, n-C14:0) -> CO2 + phosphatidylethanolamine (ditetradecanoyl, n-C14:0) in the cytosol. Phosphatidylserine decarboxylase (n-C14:0), encoded by g.1690.peg.2256.
- 1-octadecanoyl-sn-glycerol 3-phosphate + Stearoyl-CoA (n-C18:0CoA) -> CoA + 1,2-dioctadecanoyl-sn-glycerol 3-phosphate in the cytosol. stearoyl-1-acylglycerol-3-phosphate O-acyltransferase, encoded by g.1690.peg.3679 or g.1690.peg.5834.
- CTP + H+ + 1,2-dioctadecanoyl-sn-glycerol 3-phosphate -> CDP-1,2-dioctadecanoylglycerol + Diphosphate in the cytosol. CDP-diacylglycerol synthetase (n-C18:0) (EC 2.7.7.41), encoded by g.1690.peg.2931.
- CDP-1,2-dioctadecanoylglycerol + Glycerol 3-phosphate -> CMP + H+ + Phosphatidylglycerophosphate (dioctadecanoyl, n-C18:0) in the cytosol. Phosphatidylglycerol synthase (n-C18:0) (EC 2.7.8.5), encoded by unknown gene.
- H2O + Phosphatidylglycerophosphate (dioctadecanoyl, n-C18:0) -> Phosphatidylglycerol (dioctadecanoyl, n-C18:0) + phosphate in the cytosol. phosphatidylglycerol phosphate phosphatase (n-C18:0) (EC 3.1.3.27), encoded by unknown gene.
- 2 Phosphatidylglycerol (dioctadecanoyl, n-C18:0) <-> cardiolipin (tetraoctadecanoyl, n-C18:0) + Glycerol in the cytosol. stearoyl-cardiolipin synthase, encoded by unknown gene.
- 2 Phosphatidylglycerol (14-methyl-hexadecanoyl, anteiso-C17) <-> cardiolipin (14-methyl-hexadecanoyl, anteiso-C17) + Glycerol in the cytosol. anteisoheptadecanoyl-cardiolipin synthase, encoded by unknown gene.
- 2 Phosphatidylglycerol (15-methyl-hexadecanoyl, iso-C17) <-> cardiolipin (15-methyl-hexadecanoyl, iso-C17) + Glycerol in the cytosol. isoheptadecanoyl-cardiolipin synthase, encoded by unknown gene.
- ATP + Glycerol -> ADP + Glycerol 3-phosphate + H+ in the cytosol. Glycerol Kinase (EC 2.7.1.30), encoded by g.1690.peg.3275 or g.1690.peg.1425.
- Dodecanoyl-ACP (n-C12:0ACP) + Glycerol 3-phosphate -> 1-acyl-sn-glycerol 3-phosphate(2-) + acyl carrier protein in the cytosol. glycerol-3-phosphate acyltransferase (C12:0) (EC 2.3.1.15), encoded by g.1690.peg.3974 and g.1690.peg.3465.
- 1-acyl-sn-glycerol 3-phosphate(2-) + Dodecanoyl-ACP (n-C12:0ACP) -> acyl carrier protein + 1,2-didodecanoyl-sn-glycerol 3-phosphate in the cytosol. 1-tetradecanoyl-sn-glycerol 3-phosphate O-acyltransferase (n-C12:0) (EC 2.3.1.51), encoded by g.1690.peg.3679 or g.1690.peg.5834.
- CTP + H+ + 1,2-didodecanoyl-sn-glycerol 3-phosphate -> CDP-1,2-didodecanoylglycerol + Diphosphate in the cytosol. CDP-diacylglycerol synthetase (n-C12:0) (EC 2.7.7.41), encoded by g.1690.peg.2931.
- CDP-1,2-didodecanoylglycerol + L-serine -> CMP + H+ + phosphatidylserine (didodecanoyl, n-C12:0) in the cytosol. Phosphatidylserine syntase (n-C12:0) (EC 2.7.8.8), encoded by g.1690.peg.4420.
- H+ + phosphatidylserine (didodecanoyl, n-C12:0) -> CO2 + phosphatidylethanolamine (didodecanoyl, n-C12:0) in the cytosol. Phosphatidylserine decarboxylase (n-C12:0) (EC 4.1.1.65), encoded by g.1690.peg.2256.
- 1-acyl-sn-glycerol 3-phosphate(2-) + H2O -> laurate + Glycerol 3-phosphate + H+ in the cytosol. Lysophospholipase L1 (2-acylglycerophosphotidate, n-C12:0), encoded by g.1690.peg.2338 or g.1690.peg.1961.
- Glycerol 3-phosphate + Myristoyl-ACP (n-C14:0ACP) -> 1-tetradecanoyl-sn-glycerol 3-phosphate + acyl carrier protein in the cytosol. glycerol-3-phosphate acyltransferase (C14:0) (EC 2.3.1.15), encoded by g.1690.peg.3974 and g.1690.peg.3465.
- 1-tetradecanoyl-sn-glycerol 3-phosphate + Myristoyl-ACP (n-C14:0ACP) -> acyl carrier protein + 1,2-ditetradecanoyl-sn-glycerol 3-phosphate in the cytosol. 1-tetradecanoyl-sn-glycerol 3-phosphate O-acyltransferase (n-C14:0) (EC 2.3.1.51), encoded by g.1690.peg.5834 or g.1690.peg.3679.
- 1-tetradecanoyl-sn-glycerol 3-phosphate + H2O -> Glycerol 3-phosphate + H+ + tetradecanoate (n-C14:0) in the cytosol. Lysophospholipase L1 (2-acylglycerophosphotidate, n-C14:0), encoded by g.1690.peg.2338 or g.1690.peg.1961.
- Glycerol 3-phosphate + cis-tetradec-7-enoyl-[acyl-carrier protein] (n-C14:1) -> 1-tetradec-7-enoyl-sn-glycerol 3-phosphate + acyl carrier protein in the cytosol. glycerol-3-phosphate acyltransferase (C14:1) (EC 2.3.1.15), encoded by g.1690.peg.3974 and g.1690.peg.3465.
- 1-tetradec-7-enoyl-sn-glycerol 3-phosphate + cis-tetradec-7-enoyl-[acyl-carrier protein] (n-C14:1) -> acyl carrier protein + 1,2-ditetradec-7-enoyl-sn-glycerol 3-phosphate in the cytosol. 1-tetradec-7-enoyl-sn-glycerol 3-phosphate O-acyltransferase (n-C14:1) (EC 2.3.1.51), encoded by g.1690.peg.5834 or g.1690.peg.3679.
- CTP + H+ + 1,2-ditetradec-7-enoyl-sn-glycerol 3-phosphate -> CDP-1,2-ditetradec-7-enoylglycerol + Diphosphate in the cytosol. CDP-diacylglycerol synthetase (n-C14:1) (EC 2.7.7.41), encoded by g.1690.peg.2931.
- CDP-1,2-ditetradec-7-enoylglycerol + L-serine -> CMP + H+ + phosphatidylserine (ditetradec-7-enoyl, n-C14:1) in the cytosol. Phosphatidylserine syntase (n-C14:1), encoded by g.1690.peg.4420.
- H+ + phosphatidylserine (ditetradec-7-enoyl, n-C14:1) -> CO2 + phosphatidylethanolamine (ditetradec-7-enoyl, n-C14:1) in the cytosol. Phosphatidylserine decarboxylase (n-C14:1), encoded by g.1690.peg.2256.
- 1-tetradec-7-enoyl-sn-glycerol 3-phosphate + H2O -> Glycerol 3-phosphate + H+ + tetradecenoate (n-C14:1) in the cytosol. Lysophospholipase L1 (2-acylglycerophosphotidate, n-C14:1), encoded by g.1690.peg.1961 or g.1690.peg.2338.
- Glycerol 3-phosphate + Palmitoyl-ACP (n-C16:0ACP) -> 1-hexadecanoyl-sn-glycerol 3-phosphate + acyl carrier protein in the cytosol. glycerol-3-phosphate acyltransferase (C16:0) (EC 2.3.1.15), encoded by g.1690.peg.3465 and g.1690.peg.3974.
- 1-hexadecanoyl-sn-glycerol 3-phosphate + Palmitoyl-CoA (n-C16:0CoA) -> CoA + 1,2-dihexadecanoyl-sn-glycerol 3-phosphate in the cytosol. palmitoyl-1-acylglycerol-3-phosphate O-acyltransferase, encoded by g.1690.peg.5834 or g.1690.peg.3679.
- CTP + H+ + 1,2-dihexadecanoyl-sn-glycerol 3-phosphate -> CDP-1,2-dihexadecanoylglycerol + Diphosphate in the cytosol. CDP-diacylglycerol synthetase (n-C16:0) (EC 2.7.7.41), encoded by g.1690.peg.2931.
- CDP-1,2-dihexadecanoylglycerol + L-serine -> CMP + H+ + phosphatidylserine (dihexadecanoyl, n-C16:0) in the cytosol. Phosphatidylserine syntase (n-C16:0) (EC 2.7.8.8), encoded by g.1690.peg.4420.
- H+ + phosphatidylserine (dihexadecanoyl, n-C16:0) -> CO2 + phosphatidylethanolamine (dihexadecanoyl, n-C16:0) in the cytosol. Phosphatidylserine decarboxylase (n-C16:0) (EC 4.1.1.65), encoded by g.1690.peg.2256.
- 1-hexadecanoyl-sn-glycerol 3-phosphate + Palmitoyl-ACP (n-C16:0ACP) -> acyl carrier protein + 1,2-dihexadecanoyl-sn-glycerol 3-phosphate in the cytosol. 1-hexadecanoyl-sn-glycerol 3-phosphate O-acyltransferase (n-C16:0) (EC 2.3.1.51), encoded by g.1690.peg.5834 or g.1690.peg.3679.
- 1-hexadecanoyl-sn-glycerol 3-phosphate + H2O -> Glycerol 3-phosphate + H+ + Hexadecanoate (n-C16:0) in the cytosol. Lysophospholipase L1 (2-acylglycerophosphotidate, n-C16:0), encoded by g.1690.peg.2338 or g.1690.peg.1961.
- Glycerol 3-phosphate + cis-hexadec-9-enoyl-[acyl-carrier protein] (n-C16:1) -> 1-hexadec-9-enoyl-sn-glycerol 3-phosphate + acyl carrier protein in the cytosol. glycerol-3-phosphate acyltransferase (C16:1) (EC 2.3.1.15), encoded by g.1690.peg.3465 and g.1690.peg.3974.
- 1-hexadec-9-enoyl-sn-glycerol 3-phosphate + cis-hexadec-9-enoyl-[acyl-carrier protein] (n-C16:1) -> acyl carrier protein + 1,2-dihexadec-9-enoyl-sn-glycerol 3-phosphate in the cytosol. 1-hexadec-7-enoyl-sn-glycerol 3-phosphate O-acyltransferase (n-C16:1) (EC 2.3.1.51), encoded by g.1690.peg.5834 or g.1690.peg.3679.
- CTP + H+ + 1,2-dihexadec-9-enoyl-sn-glycerol 3-phosphate -> CDP-1,2-dihexadec-9-enoylglycerol + Diphosphate in the cytosol. CDP-diacylglycerol synthetase (n-C16:1) (EC 2.7.7.41), encoded by g.1690.peg.2931.
- CDP-1,2-dihexadec-9-enoylglycerol + L-serine -> CMP + H+ + phosphatidylserine (dihexadec-9-enoyl, n-C16:1) in the cytosol. Phosphatidylserine syntase (n-C16:1) (EC 2.7.8.8), encoded by g.1690.peg.4420.
- H+ + phosphatidylserine (dihexadec-9-enoyl, n-C16:1) -> CO2 + phosphatidylethanolamine (dihexadec-9enoyl, n-C16:1) in the cytosol. Phosphatidylserine decarboxylase (n-C16:1) (EC 4.1.1.65), encoded by g.1690.peg.2256.
- 1-hexadec-9-enoyl-sn-glycerol 3-phosphate + H2O -> Glycerol 3-phosphate + H+ + Hexadecenoate (n-C16:1) in the cytosol. Lysophospholipase L1 (2-acylglycerophosphotidate, n-C16:1), encoded by g.1690.peg.2338 or g.1690.peg.1961.
- Glycerol 3-phosphate + Octadecanoyl-ACP (n-C18:0ACP) -> 1-octadecanoyl-sn-glycerol 3-phosphate + acyl carrier protein in the cytosol. glycerol-3-phosphate acyltransferase (C18:0) (EC 2.3.1.15), encoded by g.1690.peg.3465 and g.1690.peg.3974.
- 1-octadecanoyl-sn-glycerol 3-phosphate + Octadecanoyl-ACP (n-C18:0ACP) -> acyl carrier protein + 1,2-dioctadecanoyl-sn-glycerol 3-phosphate in the cytosol. 1-octadecanoyl-sn-glycerol 3-phosphate O-acyltransferase (n-C18:0) (EC 2.3.1.51), encoded by g.1690.peg.3679 or g.1690.peg.5834.
- H2O + 1,2-dioctadecanoyl-sn-glycerol 3-phosphate -> 1,2-Diacyl-sn-glycerol (dioctadecanoyl, n-C18:0) + phosphate in the cytosol. Phosphatidate phosphatase (n-C18:0), no gene assigned.
- 1,2-Diacyl-sn-glycerol (dioctadecanoyl, n-C18:0) + ATP -> ADP + H+ + 1,2-dioctadecanoyl-sn-glycerol 3-phosphate in the cytosol. diacylglycerol kinase (n-C18:0), encoded by g.1690.peg.4299.
- 1-octadecanoyl-sn-glycerol 3-phosphate + H2O -> Glycerol 3-phosphate + H+ + octadecanoate (n-C18:0) in the cytosol. Lysophospholipase L1 (2-acylglycerophosphotidate, n-C18:0), encoded by g.1690.peg.2338 or g.1690.peg.1961.
- Glycerol 3-phosphate + cis-octadec-11-enoyl-[acyl-carrier protein] (n-C18:1) -> 1-octadec-11-enoyl-sn-glycerol 3-phosphate + acyl carrier protein in the cytosol. glycerol-3-phosphate acyltransferase (C18:1) (EC 2.3.1.15), encoded by g.1690.peg.3974 and g.1690.peg.3465.
- 1-octadec-11-enoyl-sn-glycerol 3-phosphate + cis-octadec-11-enoyl-[acyl-carrier protein] (n-C18:1) -> acyl carrier protein + 1,2-dioctadec-11-enoyl-sn-glycerol 3-phosphate in the cytosol. 1-octadec-7-enoyl-sn-glycerol 3-phosphate O-acyltransferase (n-C18:1) (EC 2.3.1.51), encoded by g.1690.peg.5834 or g.1690.peg.3679.
- CTP + H+ + 1,2-dioctadec-11-enoyl-sn-glycerol 3-phosphate -> CDP-1,2-dioctadec-11-enoylglycerol + Diphosphate in the cytosol. CDP-diacylglycerol synthetase (n-C18:1) (EC 2.7.7.41), encoded by g.1690.peg.2931.
- CDP-1,2-dioctadec-11-enoylglycerol + L-serine -> CMP + H+ + phosphatidylserine (dioctadec-11-enoyl, n-C18:1) in the cytosol. Phosphatidylserine syntase (n-C18:1) (EC 2.7.8.8), encoded by g.1690.peg.4420.
- H+ + phosphatidylserine (dioctadec-11-enoyl, n-C18:1) -> CO2 + phosphatidylethanolamine (dioctadec-11-enoyl, n-C18:1) in the cytosol. Phosphatidylserine decarboxylase (n-C18:1) (EC 4.1.1.65), encoded by g.1690.peg.2256.
- 1-octadec-11-enoyl-sn-glycerol 3-phosphate + H2O -> Glycerol 3-phosphate + H+ + octadecenoate (n-C18:1) in the cytosol. Lysophospholipase L1 (2-acylglycerophosphotidate, n-C18:1), encoded by g.1690.peg.1961 or g.1690.peg.2338.
- fa4coa,Anteiso-C15:0 CoA Anteisopentadecanoyl-CoA + Glycerol 3-phosphate + H+ -> 1-anteisopentadecanoyl-sn-glycerol 3-phosphate (12-methyl-tetradecanoyl, anteiso-C15) + CoA in the cytosol. anteisopentadecanoyl-glycerol-3-phosphate O-acyltransferase, encoded by g.1690.peg.3465 and g.1690.peg.3974.
- 1-anteisopentadecanoyl-sn-glycerol 3-phosphate (12-methyl-tetradecanoyl, anteiso-C15) + fa4coa,Anteiso-C15:0 CoA Anteisopentadecanoyl-CoA -> CoA + H+ + 1,2-dianteisopentadecanoyl-sn-glycerol 3-phosphate (12-methyl-tetradecanoyl, anteiso-C15) in the cytosol. anteisopentadecanoyl-1-acylglycerol-3-phosphate O-acyltransferase, encoded by g.1690.peg.5834 or g.1690.peg.3679.
- CTP + H+ + 1,2-dianteisopentadecanoyl-sn-glycerol 3-phosphate (12-methyl-tetradecanoyl, anteiso-C15) -> CDP-1,2-dianteisopentadecanoylglycerol (12-methyl-tetradecanoyl, anteiso-C15) + Diphosphate in the cytosol. anteisopentadecanoyl-phosphatidate cytidylyltransferase, encoded by g.1690.peg.2931.
- CDP-1,2-dianteisopentadecanoylglycerol (12-methyl-tetradecanoyl, anteiso-C15) + L-serine -> CMP + H+ + Phosphatidylserine (12-methyl-tetradecanoyl, anteiso-C15) in the cytosol. anteisopentadecanoyl-CDPdiacylglycerol-serine O-phosphatidyltransferase, encoded by g.1690.peg.4420.
- H+ + Phosphatidylserine (12-methyl-tetradecanoyl, anteiso-C15) -> CO2 + Phosphatidylethanolamine (12-methyl-tetradecanoyl, anteiso-C15) in the cytosol. anteisopentadecanoyl-phosphatidylserine decarboxylase, encoded by g.1690.peg.2256.
- fa12coa,Anteiso-C17:0 CoA Anteisoheptadecanoyl-CoA + Glycerol 3-phosphate -> 1-anteisoheptadecanoyl-sn-glycerol 3-phosphate (14-methyl-hexadecanoyl, anteiso-C17) + CoA in the cytosol. anteisoheptadecanoyl-glycerol-3-phosphate O-acyltransferase, encoded by g.1690.peg.3974 and g.1690.peg.3465.
- 1-anteisoheptadecanoyl-sn-glycerol 3-phosphate (14-methyl-hexadecanoyl, anteiso-C17) + fa12coa,Anteiso-C17:0 CoA Anteisoheptadecanoyl-CoA -> CoA + 1,2-dianteisoheptadecanoyl-sn-glycerol 3-phosphate (14-methyl-hexadecanoyl, anteiso-C17) in the cytosol. anteisoheptadecanoyl-1-acylglycerol-3-phosphate O-acyltransferase, encoded by g.1690.peg.5834 or g.1690.peg.3679.
- CTP + H+ + 1,2-dianteisoheptadecanoyl-sn-glycerol 3-phosphate (14-methyl-hexadecanoyl, anteiso-C17) -> CDP-1,2-dianteisoheptadecanoylglycerol (14-methyl-hexadecanoyl, anteiso-C17) + Diphosphate in the cytosol. anteisoheptadecanoyl-phosphatidate cytidylyltransferase, encoded by g.1690.peg.2931.
- CDP-1,2-dianteisoheptadecanoylglycerol (14-methyl-hexadecanoyl, anteiso-C17) + Glycerol 3-phosphate -> CMP + H+ + Phosphatidylglycerophosphate (14-methyl-hexadecanoyl, anteiso-C17) in the cytosol. anteisoheptadecanoyl-CDPdiacylglycerolsn-glycerol-3-phosphate 3-phosphatidyltransferase, encoded by unknown gene.
- H2O + Phosphatidylglycerophosphate (14-methyl-hexadecanoyl, anteiso-C17) -> Phosphatidylglycerol (14-methyl-hexadecanoyl, anteiso-C17) + phosphate in the cytosol. anteisoheptadecanoyl-Phosphatidylglycerophosphate phosphohydrolase, encoded by unknown gene.
- CDP-1,2-dianteisoheptadecanoylglycerol (14-methyl-hexadecanoyl, anteiso-C17) + L-serine -> CMP + H+ + Phosphatidylserine (14-methyl-hexadecanoyl, anteiso-C17) in the cytosol. anteisoheptadecanoyl-CDPdiacylglycerol-serine O-phosphatidyltransferase, encoded by g.1690.peg.4420.
- H+ + Phosphatidylserine (14-methyl-hexadecanoyl, anteiso-C17) -> CO2 + Phosphatidylethanolamine (14-methyl-hexadecanoyl, anteiso-C17) in the cytosol. anteisoheptadecanoyl-phosphatidylserine decarboxylase, encoded by g.1690.peg.2256.
- H2O + 1,2-dianteisoheptadecanoyl-sn-glycerol 3-phosphate (14-methyl-hexadecanoyl, anteiso-C17) -> 1,2-Dianteisoheptadecanoyl-sn-glycerol + phosphate in the cytosol. anteisoheptadecanoyl-phosphatidic acid phosphatase, no gene assigned.
- 1,2-Dianteisoheptadecanoyl-sn-glycerol + ATP -> ADP + H+ + 1,2-dianteisoheptadecanoyl-sn-glycerol 3-phosphate (14-methyl-hexadecanoyl, anteiso-C17) in the cytosol. anteisoheptadecanoyl-Diacylglycerol kinase, encoded by g.1690.peg.4299.
- Glycerol 3-phosphate + H+ + fa1coa,Iso-C14:0 CoA Isotetradecanoyl-CoA -> 1-isotetradecanoyl-sn-glycerol 3-phosphate (12-methyl-tridecanoyl, iso-C14) + CoA in the cytosol. isotetradecanoyl-glycerol-3-phosphate O-acyltransferase, encoded by g.1690.peg.3465 and g.1690.peg.3974.
- 1-isotetradecanoyl-sn-glycerol 3-phosphate (12-methyl-tridecanoyl, iso-C14) + fa1coa,Iso-C14:0 CoA Isotetradecanoyl-CoA -> CoA + H+ + 1,2-diisotetradecanoyl-sn-glycerol 3-phosphate (12-methyl-tridecanoyl, iso-C14) in the cytosol. isotetradecanoyl-1-acylglycerol-3-phosphate O-acyltransferase, encoded by g.1690.peg.3679 or g.1690.peg.5834.
- CTP + H+ + 1,2-diisotetradecanoyl-sn-glycerol 3-phosphate (12-methyl-tridecanoyl, iso-C14) -> CDP-1,2-diisotetradecanoylglycerol (12-methyl-tridecanoyl, iso-C14) + Diphosphate in the cytosol. isotetradecanoyl-phosphatidate cytidylyltransferase, encoded by g.1690.peg.2931.
- CDP-1,2-diisotetradecanoylglycerol (12-methyl-tridecanoyl, iso-C14) + L-serine -> CMP + H+ + Phosphatidylserine (12-methyl-tridecanoyl, iso-C14) in the cytosol. isotetradecanoyl-CDPdiacylglycerol-serine O-phosphatidyltransferase, encoded by g.1690.peg.4420.
- H+ + Phosphatidylserine (12-methyl-tridecanoyl, iso-C14) -> CO2 + Phosphatidylethanolamine (12-methyl-tridecanoyl, iso-C14) in the cytosol. isotetradecanoyl-phosphatidylserine decarboxylase, encoded by g.1690.peg.2256.
- Glycerol 3-phosphate + H+ + fa3coa,Iso-C15:0 CoA Isopentadecanoyl-CoA -> 1-isopentadecanoyl-sn-glycerol 3-phosphate (13-methyl-tetradecanoyl, iso-C15) + CoA in the cytosol. isopentadecanoyl-glycerol-3-phosphate O-acyltransferase, encoded by g.1690.peg.3465 and g.1690.peg.3974.
- 1-isopentadecanoyl-sn-glycerol 3-phosphate (13-methyl-tetradecanoyl, iso-C15) + fa3coa,Iso-C15:0 CoA Isopentadecanoyl-CoA -> CoA + H+ + 1,2-diisopentadecanoyl-sn-glycerol 3-phosphate (13-methyl-tetradecanoyl, iso-C15) in the cytosol. isopentadecanoyl-1-acylglycerol-3-phosphate O-acyltransferase, encoded by g.1690.peg.5834 or g.1690.peg.3679.
- CTP + H+ + 1,2-diisopentadecanoyl-sn-glycerol 3-phosphate (13-methyl-tetradecanoyl, iso-C15) -> CDP-1,2-diisopentadecanoylglycerol (13-methyl-tetradecanoyl, iso-C15) + Diphosphate in the cytosol. isopentadecanoyl-phosphatidate cytidylyltransferase, encoded by g.1690.peg.2931.
- CDP-1,2-diisopentadecanoylglycerol (13-methyl-tetradecanoyl, iso-C15) + L-serine -> CMP + H+ + Phosphatidylserine (13-methyl-tetradecanoyl, iso-C15) in the cytosol. isopentadecanoyl-CDPdiacylglycerol-serine O-phosphatidyltransferase, encoded by g.1690.peg.4420.
- H+ + Phosphatidylserine (13-methyl-tetradecanoyl, iso-C15) -> CO2 + Phosphatidylethanolamine (13-methyl-tetradecanoyl, iso-C15) in the cytosol. isopentadecanoyl-phosphatidylserine decarboxylase, encoded by g.1690.peg.2256.
- Glycerol 3-phosphate + H+ + fa6coa,Iso-C16:0 CoA Isohexadecanoyl-CoA -> 1-isohexadecanoyl-sn-glycerol 3-phosphate (14-methyl-pentadecanoyl, iso-C16) + CoA in the cytosol. isohexadecanoyl-glycerol-3-phosphate O-acyltransferase, encoded by g.1690.peg.3465 and g.1690.peg.3974.
- 1-isohexadecanoyl-sn-glycerol 3-phosphate (14-methyl-pentadecanoyl, iso-C16) + fa6coa,Iso-C16:0 CoA Isohexadecanoyl-CoA -> CoA + H+ + 1,2-diisohexadecanoyl-sn-glycerol 3-phosphate (14-methyl-pentadecanoyl, iso-C16) in the cytosol. isohexadecanoyl-1-acylglycerol-3-phosphate O-acyltransferase, encoded by g.1690.peg.3679 or g.1690.peg.5834.
- CTP + H+ + 1,2-diisohexadecanoyl-sn-glycerol 3-phosphate (14-methyl-pentadecanoyl, iso-C16) -> CDP-1,2-diisohexadecanoylglycerol (14-methyl-pentadecanoyl, iso-C16) + Diphosphate in the cytosol. isohexadecanoyl-phosphatidate cytidylyltransferase, encoded by g.1690.peg.2931.
- CDP-1,2-diisohexadecanoylglycerol (14-methyl-pentadecanoyl, iso-C16) + L-serine -> CMP + H+ + Phosphatidylserine (14-methyl-pentadecanoyl, iso-C16) in the cytosol. isohexadecanoyl-CDPdiacylglycerol-serine O-phosphatidyltransferase, encoded by g.1690.peg.4420.
- H+ + Phosphatidylserine (14-methyl-pentadecanoyl, iso-C16) -> CO2 + Phosphatidylethanolamine (14-methyl-pentadecanoyl, iso-C16) in the cytosol. isohexadecanoyl-phosphatidylserine decarboxylase, encoded by g.1690.peg.2256.
- Glycerol 3-phosphate + fa11coa, Iso-C17:0 CoA Isoheptadecanoyl-CoA -> 1-isoheptadecanoyl-sn-glycerol 3-phosphate (15-methyl-hexadecanoyl, iso-C17) + CoA in the cytosol. isoheptadecanoyl-glycerol-3-phosphate O-acyltransferase, encoded by g.1690.peg.3974 and g.1690.peg.3465.
- 1-isoheptadecanoyl-sn-glycerol 3-phosphate (15-methyl-hexadecanoyl, iso-C17) + fa11coa, Iso-C17:0 CoA Isoheptadecanoyl-CoA -> CoA + 1,2-diisoheptadecanoyl-sn-glycerol 3-phosphate (15-methyl-hexadecanoyl, iso-C17) in the cytosol. isoheptadecanoyl-1-acylglycerol-3-phosphate O-acyltransferase, encoded by g.1690.peg.5834 or g.1690.peg.3679.
- CTP + H+ + 1,2-diisoheptadecanoyl-sn-glycerol 3-phosphate (15-methyl-hexadecanoyl, iso-C17) -> CDP-1,2-diisoheptadecanoylglycerol (15-methyl-hexadecanoyl, iso-C17) + Diphosphate in the cytosol. isoheptadecanoyl-phosphatidate cytidylyltransferase, encoded by g.1690.peg.2931.
- CDP-1,2-diisoheptadecanoylglycerol (15-methyl-hexadecanoyl, iso-C17) + Glycerol 3-phosphate -> CMP + H+ + Phosphatidylglycerophosphate (15-methyl-hexadecanoyl, iso-C17) in the cytosol. isoheptadecanoyl-CDPdiacylglycerolsn-glycerol-3-phosphate 3-phosphatidyltransferase, encoded by unknown gene.
- H2O + Phosphatidylglycerophosphate (15-methyl-hexadecanoyl, iso-C17) -> Phosphatidylglycerol (15-methyl-hexadecanoyl, iso-C17) + phosphate in the cytosol. isoheptadecanoyl-Phosphatidylglycerophosphate phosphohydrolase, encoded by unknown gene.
- CDP-1,2-diisoheptadecanoylglycerol (15-methyl-hexadecanoyl, iso-C17) + L-serine -> CMP + H+ + Phosphatidylserine (15-methyl-hexadecanoyl, iso-C17) in the cytosol. isoheptadecanoyl-CDPdiacylglycerol-serine O-phosphatidyltransferase, encoded by g.1690.peg.4420.
- H+ + Phosphatidylserine (15-methyl-hexadecanoyl, iso-C17) -> CO2 + Phosphatidylethanolamine (15-methyl-hexadecanoyl, iso-C17) in the cytosol. isoheptadecanoyl-phosphatidylserine decarboxylase, encoded by g.1690.peg.2256.
- H2O + 1,2-diisoheptadecanoyl-sn-glycerol 3-phosphate (15-methyl-hexadecanoyl, iso-C17) -> 1,2-Diisoheptadecanoyl-sn-glycerol + phosphate in the cytosol. isoheptadecanoyl-phosphatidic acid phosphatase, no gene assigned.
- 1,2-Diisoheptadecanoyl-sn-glycerol + ATP -> ADP + H+ + 1,2-diisoheptadecanoyl-sn-glycerol 3-phosphate (15-methyl-hexadecanoyl, iso-C17) in the cytosol. isoheptadecanoyl-Diacylglycerol kinase, encoded by g.1690.peg.4299.
- Glycerol 3-phosphate + NAD+ <-> Dihydroxyacetone phosphate + H+ + NADH in the cytosol. Glycerol-3-Phosphate Dehydrogenase (NAD) (EC 1.1.1.8, 1.1.1.94), encoded by g.1690.peg.2379 or g.1690.peg.2379.
- Dihydroxyacetone phosphate + H2O -> glycerone + phosphate in the cytosol. Alkaline Phosphatase (EC 3.1.3, 3.1.3.1, 3.1.3.2), encoded by g.1690.peg.428 or g.1690.peg.509 or g.1690.peg.2534 or g.1690.peg.2921 or g.1690.peg.1209.
- Glycerol 3-phosphate + NADP+ <-> Dihydroxyacetone phosphate + H+ + NADPH in the cytosol. glycerol-3-phosphate dehydrogenase (NADP) (EC 1.1.1.94), encoded by g.1690.peg.2379 or g.1690.peg.2379.
- FAD + Glycerol 3-phosphate -> Dihydroxyacetone phosphate + FADH2 in the cytosol. glycerol 3 phosphate dehydrogenase FAD irreversible, encoded by g.1690.peg.1831.
- CDP-1,2-dioctadecanoylglycerol + L-serine -> CMP + H+ + phosphatidylserine (dioctadecanoyl, n-C18:0) in the cytosol. Phosphatidylserine syntase (n-C18:0) (EC 2.7.8.8), encoded by g.1690.peg.4420.
- H+ + phosphatidylserine (dioctadecanoyl, n-C18:0) -> CO2 + phosphatidylethanolamine (dioctadecanoyl, n-C18:0) in the cytosol. Phosphatidylserine decarboxylase (n-C18:0) (EC 4.1.1.65), encoded by g.1690.peg.2256.
- 1,2-Diacyl-sn-glycerol (didodecanoyl, n-C12:0) + ATP -> ADP + H+ + 1,2-didodecanoyl-sn-glycerol 3-phosphate in the cytosol. diacylglycerol kinase (n-C12:0), encoded by g.1690.peg.4299.
- 1,2-Diacyl-sn-glycerol (ditetradecanoyl, n-C14:0) + ATP -> ADP + H+ + 1,2-ditetradecanoyl-sn-glycerol 3-phosphate in the cytosol. diacylglycerol kinase (n-C14:0), encoded by g.1690.peg.4299.
- 1,2-Diacyl-sn-glycerol (ditetradec-7-enoyl, n-C14:1) + ATP -> ADP + H+ + 1,2-ditetradec-7-enoyl-sn-glycerol 3-phosphate in the cytosol. diacylglycerol kinase (n-C14:1), encoded by g.1690.peg.4299.
- 1,2-Diacyl-sn-glycerol (dihexadecanoyl, n-C16:0) + ATP -> ADP + H+ + 1,2-dihexadecanoyl-sn-glycerol 3-phosphate in the cytosol. diacylglycerol kinase (n-C16:0) (EC 2.7.1.107), encoded by g.1690.peg.4299.
- 1,2-Diacyl-sn-glycerol (dihexadec-9-enoyl, n-C16:1) + ATP -> ADP + H+ + 1,2-dihexadec-9-enoyl-sn-glycerol 3-phosphate in the cytosol. diacylglycerol kinase (n-C16:1), encoded by g.1690.peg.4299.
- 1,2-Diacyl-sn-glycerol (dioctadec-11-enoyl, n-C18:1) + ATP -> ADP + H+ + 1,2-dioctadec-11-enoyl-sn-glycerol 3-phosphate in the cytosol. diacylglycerol kinase (n-C18:1), encoded by g.1690.peg.4299.
- sn-Glycero-3-phosphocholine + H2O -> Choline + Glycerol 3-phosphate + H+ in the cytosol. Glycerophosphodiester Phosphodiesterase (Glycerophosphocholine) (EC 3.1.4.2, 3.1.4.46), encoded by g.1690.peg.2166 or g.1690.peg.613 or g.1690.peg.2489 or g.1690.peg.3080 or g.1690.peg.1645 or g.1690.peg.4599.
- ATP + Choline -> ADP + choline phosphate(1-) + H+ in the cytosol. Choline Kinase (EC 2.7.1.32), encoded by g.1690.peg.4101.
- 1,2-Dianteisopentadecanoyl-sn-glycerol + ATP -> ADP + H+ + 1,2-dianteisopentadecanoyl-sn-glycerol 3-phosphate (12-methyl-tetradecanoyl, anteiso-C15) in the cytosol. anteisopentadecanoyl-Diacylglycerol kinase, encoded by g.1690.peg.4299.
- 1,2-Diisohexadecanoyl-sn-glycerol + ATP -> ADP + H+ + 1,2-diisohexadecanoyl-sn-glycerol 3-phosphate (14-methyl-pentadecanoyl, iso-C16) in the cytosol. isohexadecanoyl-Diacylglycerol kinase, encoded by g.1690.peg.4299.
- 1,2-Diisopentadecanoyl-sn-glycerol + ATP -> ADP + H+ + 1,2-diisopentadecanoyl-sn-glycerol 3-phosphate (13-methyl-tetradecanoyl, iso-C15) in the cytosol. isopentadecanoyl-Diacylglycerol kinase, encoded by g.1690.peg.4299.
- 1,2-Diisotetradecanoyl-sn-glycerol + ATP -> ADP + H+ + 1,2-diisotetradecanoyl-sn-glycerol 3-phosphate (12-methyl-tridecanoyl, iso-C14) in the cytosol. isotetradecanoyl-Diacylglycerol kinase, encoded by g.1690.peg.4299.
- 1-Acyl-sn-glycero-3-phosphoethanolamine (n-C12:0) + H2O -> laurate + sn-Glycero-3-phosphoethanolamine + H+ in the cytosol. Lysophospholipase L1 (2-acylglycerophosphoethanolamine, n-C12:0), encoded by g.1690.peg.2338 or g.1690.peg.1961.
- sn-Glycero-3-phosphoethanolamine + H2O -> Ethanolamine + Glycerol 3-phosphate + H+ in the cytosol. Glycerophosphodiester phosphodiesterase (Glycerophosphoethanolamine) (EC 3.1.4.2, 3.1.4.46), encoded by g.1690.peg.4599 or g.1690.peg.1645 or g.1690.peg.3080 or g.1690.peg.613 or g.1690.peg.2489 or g.1690.peg.2166.
- 1-Acyl-sn-glycero-3-phosphoethanolamine (n-C14:0) + H2O -> sn-Glycero-3-phosphoethanolamine + H+ + tetradecanoate (n-C14:0) in the cytosol. Lysophospholipase L1 (2-acylglycerophosphoethanolamine, n-C14:0), encoded by g.1690.peg.1961 or g.1690.peg.2338.
- 1-Acyl-sn-glycero-3-phosphoethanolamine (n-C14:1) + H2O -> sn-Glycero-3-phosphoethanolamine + H+ + tetradecenoate (n-C14:1) in the cytosol. Lysophospholipase L1 (2-acylglycerophosphoethanolamine, n-C14:1), encoded by g.1690.peg.1961 or g.1690.peg.2338.
- 1-Acyl-sn-glycero-3-phosphoethanolamine (n-C16:0) + H2O -> sn-Glycero-3-phosphoethanolamine + H+ + Hexadecanoate (n-C16:0) in the cytosol. Lysophospholipase L1 (2-acylglycerophosphoethanolamine, n-C16:0), encoded by g.1690.peg.2338 or g.1690.peg.1961.
- 1-Acyl-sn-glycero-3-phosphoethanolamine (n-C16:1) + H2O -> sn-Glycero-3-phosphoethanolamine + H+ + Hexadecenoate (n-C16:1) in the cytosol. Lysophospholipase L1 (2-acylglycerophosphoethanolamine, n-C16:1), encoded by g.1690.peg.2338 or g.1690.peg.1961.
- 1-Acyl-sn-glycero-3-phosphoethanolamine (n-C18:0) + H2O -> sn-Glycero-3-phosphoethanolamine + H+ + octadecanoate (n-C18:0) in the cytosol. Lysophospholipase L1 (2-acylglycerophosphoethanolamine, n-C18:0), encoded by g.1690.peg.1961 or g.1690.peg.2338.
- 1-Acyl-sn-glycero-3-phosphoethanolamine (n-C18:1) + H2O -> sn-Glycero-3-phosphoethanolamine + H+ + octadecenoate (n-C18:1) in the cytosol. Lysophospholipase L1 (2-acylglycerophosphoethanolamine, n-C18:1), encoded by g.1690.peg.2338 or g.1690.peg.1961.
- 1-Acyl-sn-glycero-3-phosphoglycerol (n-C12:0) + H2O -> laurate + Glycerophosphoglycerol + H+ in the cytosol. Lysophospholipase L1 (2-acylglycerophosphoglycerol, n-C12:0), encoded by g.1690.peg.2338 or g.1690.peg.1961.
- Glycerophosphoglycerol + H2O -> Glycerol 3-phosphate + Glycerol + H+ in the cytosol. Glycerophosphodiester phosphodiesterase (Glycerophosphoglycerol) (EC 3.1.4.46), encoded by g.1690.peg.2166 or g.1690.peg.613 or g.1690.peg.2489 or g.1690.peg.3080 or g.1690.peg.1645 or g.1690.peg.4599.
- 1-Acyl-sn-glycero-3-phosphoglycerol (n-C14:0) + H2O -> Glycerophosphoglycerol + H+ + tetradecanoate (n-C14:0) in the cytosol. Lysophospholipase L1 (2-acylglycerophosphoglycerol, n-C14:0), encoded by g.1690.peg.1961 or g.1690.peg.2338.
- 1-Acyl-sn-glycero-3-phosphoglycerol (n-C14:1) + H2O -> Glycerophosphoglycerol + H+ + tetradecenoate (n-C14:1) in the cytosol. Lysophospholipase L1 (2-acylglycerophosphoglycerol, n-C14:1), encoded by g.1690.peg.1961 or g.1690.peg.2338.
- 1-Acyl-sn-glycero-3-phosphoglycerol (n-C16:0) + H2O -> Glycerophosphoglycerol + H+ + Hexadecanoate (n-C16:0) in the cytosol. Lysophospholipase L1 (2-acylglycerophosphoglycerol, n-C16:0), encoded by g.1690.peg.1961 or g.1690.peg.2338.
- 1-Acyl-sn-glycero-3-phosphoglycerol (n-C16:1) + H2O -> Glycerophosphoglycerol + H+ + Hexadecenoate (n-C16:1) in the cytosol. Lysophospholipase L1 (2-acylglycerophosphoglycerol, n-C16:1), encoded by g.1690.peg.2338 or g.1690.peg.1961.
- 1-Acyl-sn-glycero-3-phosphoglycerol (n-C18:0) + H2O -> Glycerophosphoglycerol + H+ + octadecanoate (n-C18:0) in the cytosol. Lysophospholipase L1 (2-acylglycerophosphoglycerol, n-C18:0), encoded by g.1690.peg.2338 or g.1690.peg.1961.
- 1-Acyl-sn-glycero-3-phosphoglycerol (n-C18:1) + H2O -> Glycerophosphoglycerol + H+ + octadecenoate (n-C18:1) in the cytosol. Lysophospholipase L1 (2-acylglycerophosphoglycerol, n-C18:1), encoded by g.1690.peg.2338 or g.1690.peg.1961.
- 2-dodecanoyl-sn-glycerol 3-phosphate + H2O -> laurate + Glycerol 3-phosphate + 2 H+ in the cytosol. Lysophospholipase L2 (2-acylglycerophosphotidate, n-C12:0) (EC 3.1.1.5), encoded by g.1690.peg.1961 or g.1690.peg.2338.
- 2-tetradecanoyl-sn-glycerol 3-phosphate + H2O -> Glycerol 3-phosphate + 2 H+ + tetradecanoate (n-C14:0) in the cytosol. Lysophospholipase L2 (2-acylglycerophosphotidate, n-C14:0) (EC 3.1.1.5), encoded by g.1690.peg.2338 or g.1690.peg.1961.
- 2-tetradec-7-enoyl-sn-glycerol 3-phosphate + H2O -> Glycerol 3-phosphate + 2 H+ + tetradecenoate (n-C14:1) in the cytosol. Lysophospholipase L2 (2-acylglycerophosphotidate, n-C14:1) (EC 3.1.1.5), encoded by g.1690.peg.1961 or g.1690.peg.2338.
- 2-hexadecanoyl-sn-glycerol 3-phosphate + H2O -> Glycerol 3-phosphate + 2 H+ + Hexadecanoate (n-C16:0) in the cytosol. Lysophospholipase L2 (2-acylglycerophosphotidate, n-C16:0) (EC 3.1.1.5), encoded by g.1690.peg.2338 or g.1690.peg.1961.
- 2-hexadec-9-enoyl-sn-glycerol 3-phosphate + H2O -> Glycerol 3-phosphate + 2 H+ + Hexadecenoate (n-C16:1) in the cytosol. Lysophospholipase L2 (2-acylglycerophosphotidate, n-C16:1), encoded by g.1690.peg.1961 or g.1690.peg.2338.
- 2-octadecanoyl-sn-glycerol 3-phosphate + H2O -> Glycerol 3-phosphate + 2 H+ + octadecanoate (n-C18:0) in the cytosol. Lysophospholipase L2 (2-acylglycerophosphotidate, n-C18:0) (EC 3.1.1.5), encoded by g.1690.peg.2338 or g.1690.peg.1961.
- 2-octadec-11-enoyl-sn-glycerol 3-phosphate + H2O -> Glycerol 3-phosphate + 2 H+ + octadecenoate (n-C18:1) in the cytosol. Lysophospholipase L2 (2-acylglycerophosphotidate, n-C18:1), encoded by g.1690.peg.2338 or g.1690.peg.1961.
- 2-Acyl-sn-glycero-3-phosphoethanolamine (n-C12:0) + H2O -> laurate + sn-Glycero-3-phosphoethanolamine + H+ in the cytosol. Lysophospholipase L2 (2-acylglycerophosphoethanolamine, n-C12:0), encoded by g.1690.peg.2338 or g.1690.peg.1961.
- 2-Acyl-sn-glycero-3-phosphoethanolamine (n-C14:0) + H2O -> sn-Glycero-3-phosphoethanolamine + H+ + tetradecanoate (n-C14:0) in the cytosol. Lysophospholipase L2 (2-acylglycerophosphoethanolamine, n-C14:0), encoded by g.1690.peg.2338 or g.1690.peg.1961.
- 2-Acyl-sn-glycero-3-phosphoethanolamine (n-C14:1) + H2O -> sn-Glycero-3-phosphoethanolamine + H+ + tetradecenoate (n-C14:1) in the cytosol. Lysophospholipase L2 (2-acylglycerophosphoethanolamine, n-C14:1), encoded by g.1690.peg.2338 or g.1690.peg.1961.
- 2-Acyl-sn-glycero-3-phosphoethanolamine (n-C16:0) + H2O -> sn-Glycero-3-phosphoethanolamine + H+ + Hexadecanoate (n-C16:0) in the cytosol. Lysophospholipase L2 (2-acylglycerophosphoethanolamine, n-C16:0) (EC 3.1.1.5), encoded by g.1690.peg.1961 or g.1690.peg.2338.
- 2-Acyl-sn-glycero-3-phosphoethanolamine (n-C16:1) + H2O -> sn-Glycero-3-phosphoethanolamine + H+ + Hexadecenoate (n-C16:1) in the cytosol. Lysophospholipase L2 (2-acylglycerophosphoethanolamine, n-C16:1), encoded by g.1690.peg.2338 or g.1690.peg.1961.
- 2-Acyl-sn-glycero-3-phosphoethanolamine (n-C18:0) + H2O -> sn-Glycero-3-phosphoethanolamine + H+ + octadecanoate (n-C18:0) in the cytosol. Lysophospholipase L2 (2-acylglycerophosphoethanolamine, n-C18:0) (EC 3.1.1.5), encoded by g.1690.peg.1961 or g.1690.peg.2338.
- 2-Acyl-sn-glycero-3-phosphoethanolamine (n-C18:1) + H2O -> sn-Glycero-3-phosphoethanolamine + H+ + octadecenoate (n-C18:1) in the cytosol. Lysophospholipase L2 (2-acylglycerophosphoethanolamine, n-C18:1), encoded by g.1690.peg.2338 or g.1690.peg.1961.
- 2-Acyl-sn-glycero-3-phosphoglycerol (n-C12:0) + H2O -> laurate + Glycerophosphoglycerol + H+ in the cytosol. Lysophospholipase L2 (2-acylglycerophosphoglycerol, n-C12:0), encoded by g.1690.peg.2338 or g.1690.peg.1961.
- 2-Acyl-sn-glycero-3-phosphoglycerol (n-C14:0) + H2O -> Glycerophosphoglycerol + H+ + tetradecanoate (n-C14:0) in the cytosol. Lysophospholipase L2 (2-acylglycerophosphoglycerol, n-C14:0), encoded by g.1690.peg.2338 or g.1690.peg.1961.
- 2-Acyl-sn-glycero-3-phosphoglycerol (n-C14:1) + H2O -> Glycerophosphoglycerol + H+ + tetradecenoate (n-C14:1) in the cytosol. Lysophospholipase L2 (2-acylglycerophosphoglycerol, n-C14:1), encoded by g.1690.peg.1961 or g.1690.peg.2338.
- 2-Acyl-sn-glycero-3-phosphoglycerol (n-C16:0) + H2O -> Glycerophosphoglycerol + H+ + Hexadecanoate (n-C16:0) in the cytosol. Lysophospholipase L2 (2-acylglycerophosphoglycerol, n-C16:0), encoded by g.1690.peg.2338 or g.1690.peg.1961.
- 2-Acyl-sn-glycero-3-phosphoglycerol (n-C16:1) + H2O -> Glycerophosphoglycerol + H+ + Hexadecenoate (n-C16:1) in the cytosol. Lysophospholipase L2 (2-acylglycerophosphoglycerol, n-C16:1), encoded by g.1690.peg.2338 or g.1690.peg.1961.
- 2-Acyl-sn-glycero-3-phosphoglycerol (n-C18:0) + H2O -> Glycerophosphoglycerol + H+ + octadecanoate (n-C18:0) in the cytosol. Lysophospholipase L2 (2-acylglycerophosphoglycerol, n-C18:0), encoded by g.1690.peg.1961 or g.1690.peg.2338.
- 2-Acyl-sn-glycero-3-phosphoglycerol (n-C18:1) + H2O -> Glycerophosphoglycerol + H+ + octadecenoate (n-C18:1) in the cytosol. Lysophospholipase L2 (2-acylglycerophosphoglycerol, n-C18:1), encoded by g.1690.peg.2338 or g.1690.peg.1961.
- CTP + O-phosphonatoethanaminium(1-) + H+ -> CDP-ethanolamine(1-) + Diphosphate in the cytosol. Phosphoethanolamine Cytidyltransferase (EC 2.7.7.14), encoded by g.1690.peg.3887.

Genes: g.1690.peg.3623, g.1690.peg.5834, g.1690.peg.3679, g.1690.peg.428, g.1690.peg.509, g.1690.peg.2534, g.1690.peg.2921, g.1690.peg.1209, g.1690.peg.4101, g.1690.peg.4299, g.1690.peg.2931, g.1690.peg.3974, g.1690.peg.3465, g.1690.peg.2379, g.1690.peg.1831, g.1690.peg.3275, g.1690.peg.1425, g.1690.peg.2166, g.1690.peg.613, g.1690.peg.2489, g.1690.peg.3080, g.1690.peg.1645, g.1690.peg.4599, g.1690.peg.2338, g.1690.peg.1961, g.1690.peg.3887, g.1690.peg.2256, g.1690.peg.4420

Subsystem: Glycerophospholipid metabolism